Pathway: Biosynthesis of amino acids - Burkholderia ambifaria AMMD
KEGG pathway bam01230
Organism: Burkholderia ambifaria AMMD (Prokaryotes > Bacteria > Betaproteobacteria > Burkholderia)
Genes are placed on KEGG's reference pathway by orthology. The organism may not use every step.
Class: Pathway map

Valine/isoleucine biosynthesis, pyruvate => valine / 2-oxobutanoate => isoleucine (module M00019, complete in this genome):
(1) Pyruvate => (S)-2-Acetolactate. (S)-2-Acetolactate + CO2 <=> 2 Pyruvate (R00226, EC 2.2.1.6). Catalysed by acetolactate synthase I/II/III large subunit: Bamb_0128, Bamb_2303, Bamb_4097, Bamb_5509; acetolactate synthase I/III small subunit: Bamb_2302.
(2) (S)-2-Acetolactate <=> 3-Hydroxy-3-methyl-2-oxobutanoic acid (R05071, EC 1.1.1.86). Catalysed by ketol-acid reductoisomerase: Bamb_2301.
(3) 3-Hydroxy-3-methyl-2-oxobutanoic acid => (R)-2,3-Dihydroxy-3-methylbutanoate. (R)-2,3-Dihydroxy-3-methylbutanoate + NADP+ <=> 3-Hydroxy-3-methyl-2-oxobutanoic acid + NADPH + H+ (R04440, EC 1.1.1.86). Catalysed by ketol-acid reductoisomerase: Bamb_2301.
* Alternative to steps 2-3: (S)-2-Acetolactate => (R)-2,3-Dihydroxy-3-methylbutanoate. (R)-2,3-Dihydroxy-3-methylbutanoate + NADP+ <=> (S)-2-Acetolactate + NADPH + H+ (R04439, EC 1.1.1.86). Catalysed by ketol-acid reductoisomerase: Bamb_2301.
(4) (R)-2,3-Dihydroxy-3-methylbutanoate => 3-Methyl-2-oxobutanoic acid. (R)-2,3-Dihydroxy-3-methylbutanoate <=> 3-Methyl-2-oxobutanoic acid + H2O (R04441, EC 4.2.1.9). Catalysed by dihydroxy-acid dehydratase: Bamb_2511, Bamb_3546.
(5) 3-Methyl-2-oxobutanoic acid <=> L-Valine. L-Valine + 2-Oxoglutarate <=> 3-Methyl-2-oxobutanoic acid + L-Glutamate (R01214, EC 2.6.1.42). Catalysed by branched-chain amino acid aminotransferase: Bamb_2678, Bamb_6410, Bamb_6433.
(6) New starting compound: 2-Oxobutanoate => (S)-2-Aceto-2-hydroxybutanoate. Pyruvate + 2-Oxobutanoate <=> (S)-2-Aceto-2-hydroxybutanoate + CO2 (R08648, EC 2.2.1.6). Catalysed by acetolactate synthase I/II/III large subunit: Bamb_0128, Bamb_2303, Bamb_4097, Bamb_5509; acetolactate synthase I/III small subunit: Bamb_2302.
(7) (S)-2-Aceto-2-hydroxybutanoate <=> (R)-3-Hydroxy-3-methyl-2-oxopentanoate (R05069, EC 1.1.1.86). Catalysed by ketol-acid reductoisomerase: Bamb_2301.
(8) (R)-3-Hydroxy-3-methyl-2-oxopentanoate => (R)-2,3-Dihydroxy-3-methylpentanoate. (R)-2,3-Dihydroxy-3-methylpentanoate + NADP+ <=> (R)-3-Hydroxy-3-methyl-2-oxopentanoate + NADPH + H+ (R05068, EC 1.1.1.86). Catalysed by ketol-acid reductoisomerase: Bamb_2301.
(9) (R)-2,3-Dihydroxy-3-methylpentanoate => (S)-3-Methyl-2-oxopentanoic acid. (R)-2,3-Dihydroxy-3-methylpentanoate <=> (S)-3-Methyl-2-oxopentanoic acid + H2O (R05070, EC 4.2.1.9). Catalysed by dihydroxy-acid dehydratase: Bamb_2511, Bamb_3546.
(10) (S)-3-Methyl-2-oxopentanoic acid <=> L-Isoleucine. L-Isoleucine + 2-Oxoglutarate <=> (S)-3-Methyl-2-oxopentanoic acid + L-Glutamate (R02199, EC 2.6.1.42). Catalysed by branched-chain amino acid aminotransferase: Bamb_2678, Bamb_6410, Bamb_6433.

Lysine biosynthesis, succinyl-DAP pathway, aspartate => lysine (module M00016, complete in this genome):
(1) L-Aspartate => 4-Phospho-L-aspartate. ATP + L-Aspartate <=> ADP + 4-Phospho-L-aspartate (R00480, EC 2.7.2.4). Catalysed by aspartate kinase: Bamb_2109.
(2) 4-Phospho-L-aspartate => L-Aspartate 4-semialdehyde. L-Aspartate 4-semialdehyde + Orthophosphate + NADP+ <=> 4-Phospho-L-aspartate + NADPH + H+ (R02291, EC 1.2.1.11). Catalysed by aspartate-semialdehyde dehydrogenase: Bamb_3344.
(3) L-Aspartate 4-semialdehyde => (2S,4S)-4-Hydroxy-2,3,4,5-tetrahydrodipicolinate. L-Aspartate 4-semialdehyde + Pyruvate <=> (2S,4S)-4-Hydroxy-2,3,4,5-tetrahydrodipicolinate + H2O (R10147, EC 4.3.3.7). Catalysed by 4-hydroxy-tetrahydrodipicolinate synthase: Bamb_1345, Bamb_2132, Bamb_2993, Bamb_4892, Bamb_5758.
(4) (2S,4S)-4-Hydroxy-2,3,4,5-tetrahydrodipicolinate => 2,3,4,5-Tetrahydrodipicolinate. 2,3,4,5-Tetrahydrodipicolinate + NAD+ + H2O <=> (2S,4S)-4-Hydroxy-2,3,4,5-tetrahydrodipicolinate + NADH + H+ (R04198, EC 1.17.1.8). Catalysed by 4-hydroxy-tetrahydrodipicolinate reductase: Bamb_0546, Bamb_4180. Alternatively: 2,3,4,5-Tetrahydrodipicolinate + NADP+ + H2O <=> (2S,4S)-4-Hydroxy-2,3,4,5-tetrahydrodipicolinate + NADPH + H+ (R04199, EC 1.17.1.8). Catalysed by 4-hydroxy-tetrahydrodipicolinate reductase: Bamb_0546, Bamb_4180.
(5) 2,3,4,5-Tetrahydrodipicolinate => N-Succinyl-2-L-amino-6-oxoheptanedioate. Succinyl-CoA + 2,3,4,5-Tetrahydrodipicolinate + H2O <=> CoA + N-Succinyl-2-L-amino-6-oxoheptanedioate (R04365, EC 2.3.1.117). Catalysed by 2,3,4,5-tetrahydropyridine-2,6-dicarboxylate N-succinyltransferase: Bamb_2062.
(6) N-Succinyl-2-L-amino-6-oxoheptanedioate => N-Succinyl-LL-2,6-diaminoheptanedioate. N-Succinyl-LL-2,6-diaminoheptanedioate + 2-Oxoglutarate <=> N-Succinyl-2-L-amino-6-oxoheptanedioate + L-Glutamate (R04475, EC 2.6.1.17). Catalysed by acetylornithine/N-succinyldiaminopimelate aminotransferase: Bamb_2538; N-succinyldiaminopimelate aminotransferase: Bamb_2061.
(7) N-Succinyl-LL-2,6-diaminoheptanedioate => LL-2,6-Diaminoheptanedioate. N-Succinyl-LL-2,6-diaminoheptanedioate + H2O <=> Succinate + LL-2,6-Diaminoheptanedioate (R02734, EC 3.5.1.18). Catalysed by succinyl-diaminopimelate desuccinylase: Bamb_2064.
(8) LL-2,6-Diaminoheptanedioate <=> meso-2,6-Diaminoheptanedioate (R02735, EC 5.1.1.7). Catalysed by diaminopimelate epimerase: Bamb_3131.
(9) meso-2,6-Diaminoheptanedioate => L-Lysine. meso-2,6-Diaminoheptanedioate <=> L-Lysine + CO2 (R00451, EC 4.1.1.20). Catalysed by diaminopimelate decarboxylase: Bamb_4246, Bamb_6139.

Histidine biosynthesis, PRPP => histidine (module M00026, complete in this genome):
(1) 5-Phospho-alpha-D-ribose 1-diphosphate => 1-(5-Phospho-D-ribosyl)-ATP. 1-(5-Phospho-D-ribosyl)-ATP + Diphosphate <=> ATP + 5-Phospho-alpha-D-ribose 1-diphosphate (R01071, EC 2.4.2.17). Catalysed by ATP phosphoribosyltransferase: Bamb_0342; ATP phosphoribosyltransferase regulatory subunit: Bamb_1740.
(2) 1-(5-Phospho-D-ribosyl)-ATP => Phosphoribosyl-AMP. 1-(5-Phospho-D-ribosyl)-ATP + H2O <=> Phosphoribosyl-AMP + Diphosphate (R04035, EC 3.6.1.31). Catalysed by phosphoribosyl-ATP pyrophosphohydrolase: Bamb_0351.
(3) Phosphoribosyl-AMP => 5-(5-Phospho-D-ribosylaminoformimino)-1-(5-phosphoribosyl)-imidazole-4-carboxamide. Phosphoribosyl-AMP + H2O <=> 5-(5-Phospho-D-ribosylaminoformimino)-1-(5-phosphoribosyl)-imidazole-4-carboxamide (R04037, EC 3.5.4.19). Catalysed by phosphoribosyl-AMP cyclohydrolase: Bamb_0350.
(4) 5-(5-Phospho-D-ribosylaminoformimino)-1-(5-phosphoribosyl)-imidazole-4-carboxamide <=> N-(5'-Phospho-D-1'-ribulosylformimino)-5-amino-1-(5''-phospho-D-ribosyl)-4-imidazolecarboxamide (R04640, EC 5.3.1.16). Catalysed by phosphoribosylformimino-5-aminoimidazole carboxamide ribotide isomerase: Bamb_0348.
(5) N-(5'-Phospho-D-1'-ribulosylformimino)-5-amino-1-(5''-phospho-D-ribosyl)-4-imidazolecarboxamide => D-erythro-1-(Imidazol-4-yl)glycerol 3-phosphate. N-(5'-Phospho-D-1'-ribulosylformimino)-5-amino-1-(5''-phospho-D-ribosyl)-4-imidazolecarboxamide + L-Glutamine <=> D-erythro-1-(Imidazol-4-yl)glycerol 3-phosphate + 1-(5'-Phosphoribosyl)-5-amino-4-imidazolecarboxamide + L-Glutamate (R04558, EC 4.3.2.10). Catalysed by imidazole glycerol-phosphate synthase subunit HisF: Bamb_0349; imidazole glycerol-phosphate synthase subunit HisH: Bamb_0347.
(6) D-erythro-1-(Imidazol-4-yl)glycerol 3-phosphate => 3-(Imidazol-4-yl)-2-oxopropyl phosphate. D-erythro-1-(Imidazol-4-yl)glycerol 3-phosphate <=> 3-(Imidazol-4-yl)-2-oxopropyl phosphate + H2O (R03457, EC 4.2.1.19). Catalysed by imidazoleglycerol-phosphate dehydratase: Bamb_0345.
(7) 3-(Imidazol-4-yl)-2-oxopropyl phosphate => L-Histidinol phosphate. L-Histidinol phosphate + 2-Oxoglutarate <=> 3-(Imidazol-4-yl)-2-oxopropyl phosphate + L-Glutamate (R03243, EC 2.6.1.9). Catalysed by histidinol-phosphate aminotransferase: Bamb_0344, Bamb_2865.
(8) L-Histidinol phosphate => L-Histidinol. L-Histidinol phosphate + H2O <=> L-Histidinol + Orthophosphate (R03013, EC 3.1.3.15). Catalysed by histidinol-phosphatase: Bamb_0653.
(9) L-Histidinol => L-Histidinal. L-Histidinol + NAD+ <=> L-Histidinal + NADH + H+ (R03012, EC 1.1.1.23). Catalysed by histidinol dehydrogenase: Bamb_0343.
(10) L-Histidinal => L-Histidine. L-Histidinal + H2O + NAD+ <=> L-Histidine + NADH + H+ (R01163, EC 1.1.1.23). Catalysed by histidinol dehydrogenase: Bamb_0343.

Shikimate pathway, phosphoenolpyruvate + erythrose-4P => chorismate (module M00022, complete in this genome):
(1) Phosphoenolpyruvate + D-Erythrose 4-phosphate => 2-Dehydro-3-deoxy-D-arabino-heptonate 7-phosphate. Phosphoenolpyruvate + D-Erythrose 4-phosphate + H2O <=> 2-Dehydro-3-deoxy-D-arabino-heptonate 7-phosphate + Orthophosphate (R01826, EC 2.5.1.54). Catalysed by 3-deoxy-7-phosphoheptulonate synthase: Bamb_0630, Bamb_4886.
(2) 2-Dehydro-3-deoxy-D-arabino-heptonate 7-phosphate => 3-Dehydroquinate. 2-Dehydro-3-deoxy-D-arabino-heptonate 7-phosphate <=> 3-Dehydroquinate + Orthophosphate (R03083, EC 4.2.3.4). Catalysed by 3-dehydroquinate synthase: Bamb_0312.
(3) 3-Dehydroquinate => 3-Dehydroshikimate. 3-Dehydroquinate <=> 3-Dehydroshikimate + H2O (R03084, EC 4.2.1.10). Catalysed by 3-dehydroquinate dehydratase II: Bamb_0508, Bamb_4665.
(4) 3-Dehydroshikimate => Shikimate. Shikimate + NADP+ <=> 3-Dehydroshikimate + NADPH + H+ (R02413, EC 1.1.1.25). Catalysed by shikimate dehydrogenase: Bamb_0514, Bamb_6532.
(5) Shikimate => Shikimate 3-phosphate. ATP + Shikimate <=> ADP + Shikimate 3-phosphate (R02412, EC 2.7.1.71). Catalysed by shikimate kinase: Bamb_0311.
(6) Shikimate 3-phosphate => 5-O-(1-Carboxyvinyl)-3-phosphoshikimate. Phosphoenolpyruvate + Shikimate 3-phosphate <=> Orthophosphate + 5-O-(1-Carboxyvinyl)-3-phosphoshikimate (R03460, EC 2.5.1.19). Catalysed by 3-phosphoshikimate 1-carboxyvinyltransferase: Bamb_0921.
(7) 5-O-(1-Carboxyvinyl)-3-phosphoshikimate => Chorismate. 5-O-(1-Carboxyvinyl)-3-phosphoshikimate <=> Chorismate + Orthophosphate (R01714, EC 4.2.3.5). Catalysed by chorismate synthase: Bamb_1341.

Tryptophan biosynthesis, chorismate => tryptophan (module M00023, complete in this genome):
(1) Chorismate => Anthranilate. Chorismate + Ammonia <=> Anthranilate + Pyruvate + H2O (R00985, EC 4.1.3.27). Catalysed by anthranilate synthase component I: Bamb_0439; anthranilate synthase component II: Bamb_0438. Alternatively: Chorismate + L-Glutamine <=> Anthranilate + Pyruvate + L-Glutamate (R00986, EC 4.1.3.27). Catalysed by anthranilate synthase component I: Bamb_0439; anthranilate synthase component II: Bamb_0438.
(2) Anthranilate => N-(5-Phospho-D-ribosyl)anthranilate. N-(5-Phospho-D-ribosyl)anthranilate + Diphosphate <=> Anthranilate + 5-Phospho-alpha-D-ribose 1-diphosphate (R01073, EC 2.4.2.18). Catalysed by anthranilate phosphoribosyltransferase: Bamb_0437.
(3) N-(5-Phospho-D-ribosyl)anthranilate <=> 1-(2-Carboxyphenylamino)-1-deoxy-D-ribulose 5-phosphate (R03509, EC 5.3.1.24). Catalysed by phosphoribosylanthranilate isomerase: Bamb_3347.
(4) 1-(2-Carboxyphenylamino)-1-deoxy-D-ribulose 5-phosphate => Indoleglycerol phosphate. 1-(2-Carboxyphenylamino)-1-deoxy-D-ribulose 5-phosphate <=> Indoleglycerol phosphate + CO2 + H2O (R03508, EC 4.1.1.48). Catalysed by indole-3-glycerol phosphate synthase: Bamb_0436.
(5) Indoleglycerol phosphate => L-Tryptophan. L-Serine + Indoleglycerol phosphate <=> L-Tryptophan + D-Glyceraldehyde 3-phosphate + H2O (R02722, EC 4.2.1.20). Catalysed by tryptophan synthase alpha chain: Bamb_3350; tryptophan synthase beta chain: Bamb_3348.

Ornithine biosynthesis, glutamate => ornithine (module M00028, complete in this genome):
(1) L-Glutamate => N-Acetyl-L-glutamate. Acetyl-CoA + L-Glutamate <=> CoA + N-Acetyl-L-glutamate (R00259, EC 2.3.1.1). Catalysed by amino-acid N-acetyltransferase: Bamb_5597; glutamate N-acetyltransferase / amino-acid N-acetyltransferase: Bamb_0473; amino-acid N-acetyltransferase: Bamb_2193.
(2) N-Acetyl-L-glutamate => N-Acetyl-L-glutamate 5-phosphate. ATP + N-Acetyl-L-glutamate <=> ADP + N-Acetyl-L-glutamate 5-phosphate (R02649, EC 2.7.2.8). Catalysed by acetylglutamate kinase: Bamb_3143.
(3) N-Acetyl-L-glutamate 5-phosphate => N-Acetyl-L-glutamate 5-semialdehyde. N-Acetyl-L-glutamate 5-semialdehyde + Orthophosphate + NADP+ <=> N-Acetyl-L-glutamate 5-phosphate + NADPH + H+ (R03443, EC 1.2.1.38). Catalysed by N-acetyl-gamma-glutamyl-phosphate reductase: Bamb_0233, Bamb_4978.
(4) N-Acetyl-L-glutamate 5-semialdehyde => N-Acetylornithine. N-Acetylornithine + 2-Oxoglutarate <=> N-Acetyl-L-glutamate 5-semialdehyde + L-Glutamate (R02283, EC 2.6.1.11). Catalysed by acetylornithine/N-succinyldiaminopimelate aminotransferase: Bamb_2538.
(5) N-Acetylornithine => L-Ornithine. N-Acetylornithine + H2O <=> Acetate + L-Ornithine (R00669, EC 3.5.1.16). Catalysed by acetylornithine deacetylase: Bamb_1933, Bamb_5672. Alternatively: N-Acetylornithine + L-Glutamate <=> L-Ornithine + N-Acetyl-L-glutamate (R02282, EC 2.3.1.35). Catalysed by glutamate N-acetyltransferase / amino-acid N-acetyltransferase: Bamb_0473.

Glycolysis, core module involving three-carbon compounds (module M00002, complete in this genome):
(1) Glycerone phosphate <=> D-Glyceraldehyde 3-phosphate. D-Glyceraldehyde 3-phosphate <=> Glycerone phosphate (R01015, EC 5.3.1.1). Catalysed by triosephosphate isomerase (TIM): Bamb_2289.
(2) D-Glyceraldehyde 3-phosphate <=> 3-Phospho-D-glyceroyl phosphate. D-Glyceraldehyde 3-phosphate + Orthophosphate + NAD+ <=> 3-Phospho-D-glyceroyl phosphate + NADH + H+ (R01061, EC 1.2.1.12). Catalysed by glyceraldehyde 3-phosphate dehydrogenase (phosphorylating): Bamb_0539.
(3) 3-Phospho-D-glyceroyl phosphate <=> 3-Phospho-D-glycerate. ATP + 3-Phospho-D-glycerate <=> ADP + 3-Phospho-D-glyceroyl phosphate (R01512, EC 2.7.2.3). Catalysed by phosphoglycerate kinase: Bamb_2675.
(4) 3-Phospho-D-glycerate <=> 2-Phospho-D-glycerate. 2-Phospho-D-glycerate <=> 3-Phospho-D-glycerate (R01518, EC 5.4.2.11). Catalysed by 2,3-bisphosphoglycerate-dependent phosphoglycerate mutase: Bamb_2912; 2,3-bisphosphoglycerate-dependent phosphoglycerate mutase: Bamb_0579.
(5) 2-Phospho-D-glycerate <=> Phosphoenolpyruvate. 2-Phospho-D-glycerate <=> Phosphoenolpyruvate + H2O (R00658, EC 4.2.1.11). Catalysed by enolase 1/2/3: Bamb_2144.
(6) Phosphoenolpyruvate => Pyruvate. ATP + Pyruvate <=> ADP + Phosphoenolpyruvate (R00200, EC 2.7.1.40). Catalysed by pyruvate kinase: Bamb_2674.

Threonine biosynthesis, aspartate => homoserine => threonine (module M00018, complete in this genome):
(1) L-Aspartate => 4-Phospho-L-aspartate. Reaction R00480 (Bamb_2109), as in step 1 of module M00016.
(2) 4-Phospho-L-aspartate => L-Aspartate 4-semialdehyde. Reaction R02291 (Bamb_3344), as in step 2 of module M00016.
(3) L-Aspartate 4-semialdehyde => L-Homoserine. L-Homoserine + NAD+ <=> L-Aspartate 4-semialdehyde + NADH + H+ (R01773, EC 1.1.1.3). Catalysed by homoserine dehydrogenase: Bamb_1792, Bamb_4289. Alternatively: L-Homoserine + NADP+ <=> L-Aspartate 4-semialdehyde + NADPH + H+ (R01775, EC 1.1.1.3). Catalysed by homoserine dehydrogenase: Bamb_1792, Bamb_4289.
(4) L-Homoserine => O-Phospho-L-homoserine. ATP + L-Homoserine <=> ADP + O-Phospho-L-homoserine (R01771, EC 2.7.1.39). Catalysed by homoserine kinase type II: Bamb_3235.
(5) O-Phospho-L-homoserine => L-Threonine. O-Phospho-L-homoserine + H2O <=> L-Threonine + Orthophosphate (R01466, EC 4.2.3.1). Catalysed by threonine synthase: Bamb_1791.

Pentose phosphate pathway, non-oxidative phase, fructose-6P => ribose-5P (module M00007, complete in this genome):
(1) D-Fructose 6-phosphate + D-Glyceraldehyde 3-phosphate <=> D-Erythrose 4-phosphate + D-Xylulose 5-phosphate (R01067, EC 2.2.1.1). Catalysed by transketolase: Bamb_0538, Bamb_4411, Bamb_4412.
(2) D-Erythrose 4-phosphate + D-Fructose 6-phosphate <=> Sedoheptulose 7-phosphate + D-Glyceraldehyde 3-phosphate. Sedoheptulose 7-phosphate + D-Glyceraldehyde 3-phosphate <=> D-Erythrose 4-phosphate + D-Fructose 6-phosphate (R08575, EC 2.2.1.2). Catalysed by transaldolase: Bamb_2374.
(3) Sedoheptulose 7-phosphate + D-Glyceraldehyde 3-phosphate <=> D-Ribose 5-phosphate + D-Xylulose 5-phosphate (R01641, EC 2.2.1.1). Catalysed by transketolase: Bamb_0538, Bamb_4411, Bamb_4412.
(4) D-Xylulose 5-phosphate <=> D-Ribulose 5-phosphate. D-Ribulose 5-phosphate <=> D-Xylulose 5-phosphate (R01529, EC 5.1.3.1). Catalysed by ribulose-phosphate 3-epimerase: Bamb_0441.
(5) D-Ribulose 5-phosphate <=> D-Ribose 5-phosphate. D-Ribose 5-phosphate <=> D-Ribulose 5-phosphate (R01056, EC 5.3.1.6). Catalysed by ribose 5-phosphate isomerase A: Bamb_1450.

Serine biosynthesis, glycerate-3P => serine (module M00020, complete in this genome):
(1) 3-Phospho-D-glycerate <=> 3-Phosphonooxypyruvate. 3-Phospho-D-glycerate + NAD+ <=> 3-Phosphonooxypyruvate + NADH + H+ (R01513, EC 1.1.1.95). Catalysed by D-3-phosphoglycerate dehydrogenase / 2-oxoglutarate reductase: Bamb_3187.
(2) 3-Phosphonooxypyruvate <=> O-Phospho-L-serine. O-Phospho-L-serine + 2-Oxoglutarate <=> 3-Phosphonooxypyruvate + L-Glutamate (R04173, EC 2.6.1.52). Catalysed by phosphoserine aminotransferase: Bamb_0918.
(3) O-Phospho-L-serine => L-Serine. O-Phospho-L-serine + H2O <=> L-Serine + Orthophosphate (R00582, EC 3.1.3.3). Catalysed by phosphoserine phosphatase: Bamb_1718.

Phenylalanine biosynthesis, chorismate => phenylpyruvate => phenylalanine (module M00024, complete in this genome):
(1) Chorismate <=> Prephenate (R01715, EC 5.4.99.5). Catalysed by chorismate mutase: Bamb_0867; chorismate mutase / prephenate dehydratase: Bamb_0919.
(2) Prephenate => Phenylpyruvate. Prephenate <=> Phenylpyruvate + H2O + CO2 (R01373, EC 4.2.1.51, 4.2.1.91). Catalysed by cyclohexadienyl dehydratase: Bamb_0100; chorismate mutase / prephenate dehydratase: Bamb_0919.
(3) Phenylpyruvate => L-Phenylalanine. L-Phenylalanine + 2-Oxoglutarate <=> Phenylpyruvate + L-Glutamate (R00694, EC 2.6.1.57, 2.6.1.9). Catalysed by histidinol-phosphate aminotransferase: Bamb_0344, Bamb_2865; aromatic-amino-acid transaminase: Bamb_2249, Bamb_3759.

Tyrosine biosynthesis, chorismate => HPP => tyrosine (module M00025, complete in this genome):
(1) Chorismate => Prephenate. Reaction R01715 (Bamb_0867, Bamb_0919), as in step 1 of module M00024.
(2) Prephenate => 3-(4-Hydroxyphenyl)pyruvate. Prephenate + NAD+ <=> 3-(4-Hydroxyphenyl)pyruvate + CO2 + NADH + H+ (R01728, EC 1.3.1.12). Catalysed by prephenate dehydrogenase: Bamb_0920.
(3) 3-(4-Hydroxyphenyl)pyruvate => L-Tyrosine. L-Tyrosine + 2-Oxoglutarate <=> 3-(4-Hydroxyphenyl)pyruvate + L-Glutamate (R00734, EC 2.6.1.57, 2.6.1.9). Catalysed by histidinol-phosphate aminotransferase: Bamb_0344, Bamb_2865; aromatic-amino-acid transaminase: Bamb_2249, Bamb_3759.

Citrate cycle, first carbon oxidation, oxaloacetate => 2-oxoglutarate (module M00010, complete in this genome):
(1) Oxaloacetate + Acetyl-CoA => Citrate. Citrate + CoA <=> Acetyl-CoA + H2O + Oxaloacetate (R00351, EC 2.3.3.1, 2.3.3.5). Catalysed by citrate synthase: Bamb_2582, Bamb_3316, Bamb_6374; 2-methylcitrate synthase: Bamb_4841.
(2) Citrate => Isocitrate. Citrate <=> cis-Aconitate + H2O (R01325, EC 4.2.1.3). Catalysed by aconitate hydratase: Bamb_3305; aconitate hydratase 2 / 2-methylisocitrate dehydratase: Bamb_5692. Then: Isocitrate <=> cis-Aconitate + H2O (R01900, EC 4.2.1.3). Catalysed by aconitate hydratase: Bamb_3305; aconitate hydratase 2 / 2-methylisocitrate dehydratase: Bamb_5692. Alternatively: Citrate <=> Isocitrate (R01324, EC 4.2.1.3). Catalysed by aconitate hydratase: Bamb_3305; aconitate hydratase 2 / 2-methylisocitrate dehydratase: Bamb_5692.
(3) Isocitrate => 2-Oxoglutarate. Isocitrate + NADP+ <=> Oxalosuccinate + NADPH + H+ (R01899, EC 1.1.1.42). Catalysed by isocitrate dehydrogenase: Bamb_2571, Bamb_2572. Then: Oxalosuccinate <=> 2-Oxoglutarate + CO2 (R00268, EC 1.1.1.42). Catalysed by isocitrate dehydrogenase: Bamb_2571, Bamb_2572. Alternatively: Isocitrate + NADP+ <=> 2-Oxoglutarate + CO2 + NADPH + H+ (R00267, EC 1.1.1.42). Catalysed by isocitrate dehydrogenase: Bamb_2571, Bamb_2572.

Proline biosynthesis, glutamate => proline (module M00015, complete in this genome):
(1) L-Glutamate => L-Glutamyl 5-phosphate. ATP + L-Glutamate <=> ADP + L-Glutamyl 5-phosphate (R00239, EC 2.7.2.11). Catalysed by glutamate 5-kinase: Bamb_0487.
(2) L-Glutamyl 5-phosphate => L-Glutamate 5-semialdehyde. L-Glutamate 5-semialdehyde + Orthophosphate + NADP+ <=> L-Glutamyl 5-phosphate + NADPH + H+ (R03313, EC 1.2.1.41). Catalysed by glutamate-5-semialdehyde dehydrogenase: Bamb_0552.
(3) L-Glutamate 5-semialdehyde => (S)-1-Pyrroline-5-carboxylate. L-Glutamate 5-semialdehyde <=> (S)-1-Pyrroline-5-carboxylate + H2O (R03314). Non-enzymatic.
(4) (S)-1-Pyrroline-5-carboxylate => L-Proline. L-Proline + NADP+ <=> (S)-1-Pyrroline-5-carboxylate + NADPH + H+ (R01251, EC 1.5.1.2). Catalysed by pyrroline-5-carboxylate reductase: Bamb_0620.

Arginine biosynthesis, ornithine => arginine (module M00844, complete in this genome):
(1) Carbamoyl phosphate + L-Ornithine => L-Citrulline. Carbamoyl phosphate + L-Ornithine <=> Orthophosphate + L-Citrulline (R01398, EC 2.1.3.3). Catalysed by ornithine carbamoyltransferase: Bamb_2601.
(2) L-Citrulline + L-Aspartate => N-(L-Arginino)succinate. ATP + L-Citrulline + L-Aspartate <=> AMP + Diphosphate + N-(L-Arginino)succinate (R01954, EC 6.3.4.5). Catalysed by argininosuccinate synthase: Bamb_5452.
(3) N-(L-Arginino)succinate => L-Arginine + Fumarate. N-(L-Arginino)succinate <=> Fumarate + L-Arginine (R01086, EC 4.3.2.1). Catalysed by argininosuccinate lyase: Bamb_2476, Bamb_6457.

Cysteine biosynthesis, serine => cysteine (module M00021, complete in this genome):
(1) L-Serine => O-Acetyl-L-serine. L-Serine + Acetyl-CoA <=> O-Acetyl-L-serine + CoA (R00586, EC 2.3.1.30). Catalysed by serine O-acetyltransferase: Bamb_2118, Bamb_5012.
(2) O-Acetyl-L-serine + Hydrogen sulfide => L-Cysteine. O-Acetyl-L-serine + Hydrogen sulfide <=> L-Cysteine + Acetate (R00897, EC 2.5.1.47). Catalysed by cysteine synthase: Bamb_6440.

Methionine biosynthesis, aspartate => homoserine => methionine (module M00017, partly present):
(1) L-Aspartate => 4-Phospho-L-aspartate. Reaction R00480 (Bamb_2109), as in step 1 of module M00016.
(2) 4-Phospho-L-aspartate => L-Aspartate 4-semialdehyde. Reaction R02291 (Bamb_3344), as in step 2 of module M00016.
(3) L-Aspartate 4-semialdehyde => L-Homoserine. Reaction R01773 (Bamb_1792, Bamb_4289), as in step 3 of module M00018. Alternatively: Reaction R01775 (Bamb_1792, Bamb_4289), as in step 3 of module M00018.
(4) L-Homoserine => O-Succinyl-L-homoserine. Succinyl-CoA + L-Homoserine <=> CoA + O-Succinyl-L-homoserine (R01777, EC 2.3.1.46). Catalysed by homoserine O-acetyltransferase/O-succinyltransferase: Bamb_3154.
(5) O-Succinyl-L-homoserine => L-Cystathionine. Reaction R03260. No gene is listed for this step.
(6) From the product of step 3: L-Homoserine => O-Phospho-L-homoserine. Reaction R01771 (Bamb_3235), as in step 4 of module M00018.
(7) O-Phospho-L-homoserine => L-Cystathionine. Reaction R13363. No gene is listed for this step.
(8) L-Cystathionine => L-Homocysteine. L-Cystathionine + H2O <=> L-Homocysteine + Ammonia + Pyruvate (R01286, EC 4.4.1.13). Catalysed by cysteine-S-conjugate beta-lyase: Bamb_1719, Bamb_4251, Bamb_5045.
(9) L-Homocysteine => L-Methionine. 5-Methyltetrahydrofolate + L-Homocysteine <=> Tetrahydrofolate + L-Methionine (R00946, EC 2.1.1.13). Catalysed by 5-methyltetrahydrofolate--homocysteine methyltransferase: Bamb_2965, Bamb_2966. Alternatively: 5-Methyltetrahydropteroyltri-L-glutamate + L-Homocysteine <=> Tetrahydropteroyltri-L-glutamate + L-Methionine (R04405, EC 2.1.1.14). Catalysed by 5-methyltetrahydropteroyltriglutamate--homocysteine methyltransferase: Bamb_4646.

Isoleucine biosynthesis, pyruvate => 2-oxobutanoate (module M00535, partly present):
(1) Pyruvate => (R)-2-Methylmalate. Reaction R07399. No gene is listed for this step.
(2) (R)-2-Methylmalate => 2-Methylmaleate. (R)-2-Methylmalate <=> 2-Methylmaleate + H2O (R03896, EC 4.2.1.35). Catalysed by 3-isopropylmalate/(R)-2-methylmalate dehydratase large subunit: Bamb_3340; 3-isopropylmalate/(R)-2-methylmalate dehydratase small subunit: Bamb_3342.
(3) 2-Methylmaleate => D-erythro-3-Methylmalate. 2-Methylmaleate + H2O <=> D-erythro-3-Methylmalate (R03898, EC 4.2.1.35). Catalysed by 3-isopropylmalate/(R)-2-methylmalate dehydratase large subunit: Bamb_3340; 3-isopropylmalate/(R)-2-methylmalate dehydratase small subunit: Bamb_3342.
(4) D-erythro-3-Methylmalate => 2-Oxobutanoate. 2-Oxobutanoate + CO2 + NADH + H+ <=> D-erythro-3-Methylmalate + NAD+ (R00994, EC 1.1.1.85). Catalysed by 3-isopropylmalate dehydrogenase: Bamb_3343.

Further reactions:
* N-Acetyl-L-citrulline => L-Citrulline. N-Acetyl-L-citrulline + H2O <=> Acetate + L-Citrulline (R09107, EC 3.5.1.16). Catalysed by acetylornithine deacetylase: Bamb_1933, Bamb_5672.
* L-Threonine => 2-Oxobutanoate. L-Threonine <=> 2-Oxobutanoate + Ammonia (R00996, EC 4.3.1.19). Catalysed by threonine dehydratase: Bamb_1934, Bamb_2787, Bamb_6018; L-serine/L-threonine ammonia-lyase: Bamb_1136.
* L-Methionine => S-Adenosyl-L-methionine. Orthophosphate + Diphosphate + S-Adenosyl-L-methionine <=> ATP + L-Methionine + H2O (R00177, EC 2.5.1.6). Catalysed by S-adenosylmethionine synthetase: Bamb_3129.
* S-Adenosyl-L-homocysteine => S-Ribosyl-L-homocysteine. S-Adenosyl-L-homocysteine + H2O <=> S-Ribosyl-L-homocysteine + Adenine (R00194, EC 3.2.2.9). Catalysed by adenosylhomocysteine nucleosidase: Bamb_1323.
* L-Arginine => L-Ornithine + Urea. L-Arginine + H2O <=> L-Ornithine + Urea (R00551, EC 3.5.3.1). Catalysed by arginase: Bamb_0213.
* D-Fructose 1,6-bisphosphate <=> D-Glyceraldehyde 3-phosphate. D-Fructose 1,6-bisphosphate <=> Glycerone phosphate + D-Glyceraldehyde 3-phosphate (R01068, EC 4.1.2.13). Catalysed by fructose-bisphosphate aldolase, class II: Bamb_2673.
* Prephenate => L-Arogenate. Oxaloacetate + L-Arogenate <=> L-Aspartate + Prephenate (R01731, EC 2.6.1.57). Catalysed by aromatic-amino-acid transaminase: Bamb_2249, Bamb_3759.
* L-Arogenate => L-Phenylalanine. L-Arogenate <=> L-Phenylalanine + H2O + CO2 (R00691, EC 4.2.1.51, 4.2.1.91). Catalysed by cyclohexadienyl dehydratase: Bamb_0100; chorismate mutase / prephenate dehydratase: Bamb_0919.
* D-Ribose 5-phosphate => 5-Phospho-alpha-D-ribose 1-diphosphate. ATP + D-Ribose 5-phosphate <=> AMP + 5-Phospho-alpha-D-ribose 1-diphosphate (R01049, EC 2.7.6.1). Catalysed by ribose-phosphate pyrophosphokinase: Bamb_2862.
* L-Aspartate 4-semialdehyde => L-2,4-Diaminobutanoate. L-Glutamate + L-Aspartate 4-semialdehyde <=> 2-Oxoglutarate + L-2,4-Diaminobutanoate (R06977, EC 2.6.1.76). Catalysed by diaminobutyrate-2-oxoglutarate transaminase: Bamb_6480.
* Pyruvate => Oxaloacetate. ATP + Pyruvate + HCO3- <=> ADP + Orthophosphate + Oxaloacetate (R00344, EC 6.4.1.1). Catalysed by pyruvate carboxylase: Bamb_5754.
* 3-Methyl-2-oxobutanoic acid => alpha-Isopropylmalate. alpha-Isopropylmalate + CoA <=> Acetyl-CoA + 3-Methyl-2-oxobutanoic acid + H2O (R01213, EC 2.3.3.13). Catalysed by 2-isopropylmalate synthase: Bamb_2298, Bamb_2872.
* alpha-Isopropylmalate => (2R,3S)-3-Isopropylmalate. (2R,3S)-3-Isopropylmalate <=> alpha-Isopropylmalate (R10170, EC 4.2.1.33). Catalysed by 3-isopropylmalate/(R)-2-methylmalate dehydratase large subunit: Bamb_3340; 3-isopropylmalate/(R)-2-methylmalate dehydratase small subunit: Bamb_3342.
* (2R,3S)-3-Isopropylmalate => 4-Methyl-2-oxopentanoate. (2R,3S)-3-Isopropylmalate + NAD+ <=> 4-Methyl-2-oxopentanoate + CO2 + NADH + H+ (R10052, EC 1.1.1.85). Catalysed by 3-isopropylmalate dehydrogenase: Bamb_3343.
* L-Aspartate => L-Asparagine. ATP + L-Aspartate + L-Glutamine + H2O <=> AMP + Diphosphate + L-Asparagine + L-Glutamate (R00578, EC 6.3.5.4). Catalysed by asparagine synthase (glutamine-hydrolysing): Bamb_1701, Bamb_4217.
* L-Glutamate => L-Glutamine. ATP + L-Glutamate + Ammonia <=> ADP + Orthophosphate + L-Glutamine (R00253, EC 6.3.1.2). Catalysed by glutamine synthetase: Bamb_2186, Bamb_2201, Bamb_3041, Bamb_4278.
* L-Glutamine => L-Glutamate. 2 L-Glutamate + NADP+ <=> L-Glutamine + 2-Oxoglutarate + NADPH + H+ (R00114, EC 1.4.1.13). Catalysed by glutamate synthase (NADPH) large chain: Bamb_0321; glutamate synthase (NADPH) small chain: Bamb_0322.
* L-Threonine <=> Glycine. L-Threonine <=> Glycine + Acetaldehyde (R00751, EC 4.1.2.48). Catalysed by threonine aldolase: Bamb_4817.
* Glycine <=> L-Serine. 5,10-Methylenetetrahydrofolate + Glycine + H2O <=> Tetrahydrofolate + L-Serine (R00945, EC 2.1.2.1). Catalysed by glycine hydroxymethyltransferase: Bamb_0683, Bamb_4497, Bamb_5200, Bamb_5759.
* L-Serine => Pyruvate. L-Serine <=> Pyruvate + Ammonia (R00220, EC 4.3.1.17, 4.3.1.19). Catalysed by L-serine dehydratase: Bamb_0129, Bamb_4547; threonine dehydratase: Bamb_1934, Bamb_2787, Bamb_6018; L-serine/L-threonine ammonia-lyase: Bamb_1136.
* L-Ornithine => L-Proline. L-Ornithine <=> L-Proline + Ammonia (R00671, EC 4.3.1.12). Catalysed by ornithine cyclodeaminase: Bamb_5311.
* 2-Oxoglutarate <=> L-Glutamate. L-Alanine + 2-Oxoglutarate <=> Pyruvate + L-Glutamate (R00258, EC 2.6.1.2). Catalysed by alanine-synthesizing transaminase: Bamb_1793.
* (S)-1-Pyrroline-5-carboxylate => L-Proline. L-Proline + NAD+ <=> (S)-1-Pyrroline-5-carboxylate + NADH + H+ (R01248, EC 1.5.1.2). Catalysed by pyrroline-5-carboxylate reductase: Bamb_0620.
* O-Phospho-L-serine => L-Cysteine. O-Phospho-L-serine + Hydrogen sulfide <=> L-Cysteine + Orthophosphate (R07274, EC 2.5.1.47). Catalysed by cysteine synthase: Bamb_6440.
* L-Phenylalanine => L-Tyrosine. Tetrahydrobiopterin + L-Phenylalanine + Oxygen <=> Dihydrobiopterin + L-Tyrosine + H2O (R01795, EC 1.14.16.1). Catalysed by phenylalanine-4-hydroxylase: Bamb_0069.
* O-Acetyl-L-serine => S-Sulfo-L-cysteine. O-Acetyl-L-serine + Thiosulfate <=> S-Sulfo-L-cysteine + Acetate (R03132, EC 2.5.1.144). Catalysed by S-sulfo-L-cysteine synthase (O-acetyl-L-serine-dependent): Bamb_0931.
* L-Histidinol => L-Histidine. L-Histidinol + 2 NAD+ + H2O <=> L-Histidine + 2 NADH + 2 H+ (R01158, EC 1.1.1.23). Catalysed by histidinol dehydrogenase: Bamb_0343.
* L-Leucine <=> 4-Methyl-2-oxopentanoate. L-Leucine + 2-Oxoglutarate <=> 4-Methyl-2-oxopentanoate + L-Glutamate (R01090, EC 2.6.1.42). Catalysed by branched-chain amino acid aminotransferase: Bamb_2678, Bamb_6410, Bamb_6433.

Modules complete in this genome:
* Valine/isoleucine biosynthesis, pyruvate => valine / 2-oxobutanoate => isoleucine (M00019)
* Serine biosynthesis, glycerate-3P => serine (M00020)
* Cysteine biosynthesis, serine => cysteine (M00021)
* Shikimate pathway, phosphoenolpyruvate + erythrose-4P => chorismate (M00022)
* Tryptophan biosynthesis, chorismate => tryptophan (M00023)
* Phenylalanine biosynthesis, chorismate => phenylpyruvate => phenylalanine (M00024)
* Tyrosine biosynthesis, chorismate => HPP => tyrosine (M00025)
* Histidine biosynthesis, PRPP => histidine (M00026)
* Ornithine biosynthesis, glutamate => ornithine (M00028)
* Citrate cycle, first carbon oxidation, oxaloacetate => 2-oxoglutarate (M00010)
* Glycolysis, core module involving three-carbon compounds (M00002)
* PRPP biosynthesis, ribose-5P => PRPP (M00005)
* Pentose phosphate pathway, non-oxidative phase, fructose-6P => ribose-5P (M00007)
* Proline biosynthesis, glutamate => proline (M00015)
* Lysine biosynthesis, succinyl-DAP pathway, aspartate => lysine (M00016)
* Threonine biosynthesis, aspartate => homoserine => threonine (M00018)
* Isoleucine biosynthesis, threonine => 2-oxobutanoate => isoleucine (M00570)
* Leucine biosynthesis, 2-oxoisovalerate => 2-oxoisocaproate (M00432)
* Arginine biosynthesis, ornithine => arginine (M00844)
